AGORA2 Dorea formicigenerans 4 6 53AFAA: Glycine, serine, alanine, and threonine metabolism
Organism: Dorea formicigenerans 4 6 53AFAA
17 reactions and 37 genes.

1. aspartate kinase, irreversible (ASPKi)
   L-aspartate + ATP -> 4-Phospho-L-aspartate + ADP  (cytosol)
   Genes: (HMPREF9457_RS10215 or HMPREF9457_RS00550) or (WP_029730715.1 or HMPREF9457_RS02720)

2. aspartate-semialdehyde dehydrogenase (ASAD), EC 1.2.1.11
   L-Aspartate 4-semialdehyde + NADP+ + phosphate <-> 4-Phospho-L-aspartate + H+ + NADPH  (cytosol)
   Genes: (HMPREF9457_RS00200 or WP_005336202.1) or (HMPREF9457_RS00200 or WP_005336202.1)
   MetaNetX MNXR832

3. choline dehydrogenase (CHOLD), EC 1.1.1.-, 1.1.1.1
   Choline + NAD+ -> betaine aldehyde + H+ + NADH  (cytosol)
   Genes: HMPREF9457_RS08640 or HMPREF9457_RS11530 or HMPREF9457_RS08055
   Rhea 33054; KEGG R08557; MetaNetX MNXR96697

4. homoserine dehydrogenase (NADH) (HSDx), EC 1.1.1.3
   L-homoserine + NAD+ <-> L-Aspartate 4-semialdehyde + H+ + NADH  (cytosol)
   Genes: (WP_005337719.1 or HMPREF9457_RS10210 or WP_005339754.1 or HMPREF9457_RS04450) or (HMPREF9457_RS10210 or WP_005337719.1 or WP_005339754.1 or HMPREF9457_RS04450)
   MetaNetX MNXR3044

5. homoserine dehydrogenase (NADPH) (HSDy), EC 1.1.1.3
   L-homoserine + NADP+ <-> L-Aspartate 4-semialdehyde + H+ + NADPH  (cytosol)
   Genes: (HMPREF9457_RS10210 or WP_005337719.1 or WP_005339754.1 or HMPREF9457_RS04450) or (HMPREF9457_RS04450 or WP_005339754.1 or HMPREF9457_RS10210 or WP_005337719.1)
   MetaNetX MNXR3045

6. homoserine kinase (HSK), EC 2.7.1.39
   ATP + L-homoserine -> ADP + H+ + O-phosphonato-L-homoserine(2-)  (cytosol)
   Genes: HMPREF9457_RS10940
   Rhea 13988; KEGG R01771; MetaNetX MNXR100737

7. Threonine Synthase (THRS), EC 4.2.3.1
   H2O + O-phosphonato-L-homoserine(2-) -> phosphate + L-threonine  (cytosol)
   Genes: WP_005338667.1 or HMPREF9457_RS07170
   KEGG R01466; MetaNetX MNXR104846

8. Threonine aldolase (THRAi)
   L-threonine -> Acetaldehyde + Glycine  (cytosol)
   Genes: HMPREF9457_RS18550

9. glycine-cleavage complex (GCCa), EC 1.4.4.2
   Glycine + H+ + Lipoylprotein -> S-Aminomethyldihydrolipoylprotein + CO2  (cytosol)
   Genes: (HMPREF9457_RS02785 or HMPREF9457_RS06100) or (HMPREF9457_RS02780 or HMPREF9457_RS06105)
   MetaNetX MNXR55549

10. glycine cleavage complex (GCCb), EC 2.1.2.10
   S-Aminomethyldihydrolipoylprotein + 5,6,7,8-Tetrahydrofolate -> Dihydrolipolprotein + 5,10-Methylenetetrahydrofolate + Ammonium  (cytosol)
   Genes: (HMPREF9457_RS06110 and HMPREF9457_RS06115) or (WP_005337061.1 or HMPREF9457_RS02690)
   MetaNetX MNXR82977

11. glycine-cleavage complex (GCCc), EC 1.8.1.4
   Dihydrolipolprotein + NAD+ -> H+ + Lipoylprotein + NADH  (cytosol)
   Genes: HMPREF9457_RS06090 or (unknown gene and HMPREF9457_RS06110) or ((HMPREF9457_RS06105 or HMPREF9457_RS02780) and HMPREF9457_RS06110 and (HMPREF9457_RS06100 or HMPREF9457_RS02785))
   MetaNetX MNXR2572

12. L-Threonine Deaminase (THRD_L), EC 4.3.1.19
   L-threonine -> 2-Oxobutanoate + Ammonium  (cytosol)
   Genes: HMPREF9457_RS01125 or HMPREF9457_RS03420
   KEGG R00996; MetaNetX MNXR104714

13. 3-Phospho-D-glycerateNAD+ 2-oxidoreductase (PGCDr), EC 1.1.1.95
   3-Phospho-D-glycerate + NAD+ <-> 3-phosphonatooxypyruvate(3-) + H+ + NADH  (cytosol)
   Genes: HMPREF9457_RS09370 or HMPREF9457_RS01920
   MetaNetX MNXR4184

14. Phosphoserine Transaminase (PSERT), EC 2.6.1.52
   3-phosphonatooxypyruvate(3-) + L-glutamate -> 2-Oxoglutarate + O-Phospho-L-serine  (cytosol)
   Genes: HMPREF9457_RS01925
   Rhea 14332; KEGG R04173; MetaNetX MNXR103225

15. Phosphoserine Phosphatase (L-Serine) (PSP_L), EC 3.1.3.3
   H2O + O-Phospho-L-serine -> phosphate + L-serine  (cytosol)
   Genes: HMPREF9457_RS10940 or WP_005339994.1
   Rhea 21211; KEGG R00582; MetaNetX MNXR103260

16. glycine hydroxymethyltransferase (GHMT2)
   L-serine + 5,6,7,8-Tetrahydrofolate -> Glycine + H2O + 5,10-Methylenetetrahydrofolate  (cytosol)
   Genes: WP_044911861.1 or HMPREF9457_RS04710 or WP_005337806.1 or HMPREF9457_RS06120

17. serine-pyruvate aminotransferase (SPTc), EC 2.6.1.51
   Pyruvate + L-serine <-> L-alanine + 3-hydroxypyruvate  (cytosol)
   Genes: HMPREF9457_RS13675 and HMPREF9457_RS13675
   KEGG R00585; MetaNetX MNXR104504

Genes: HMPREF9457_RS00200, WP_005336202.1, HMPREF9457_RS10215, HMPREF9457_RS00550, WP_029730715.1, HMPREF9457_RS02720, HMPREF9457_RS08640, HMPREF9457_RS11530, HMPREF9457_RS08055, HMPREF9457_RS02785, HMPREF9457_RS06100, HMPREF9457_RS02780, HMPREF9457_RS06105, HMPREF9457_RS06110, HMPREF9457_RS06115, WP_005337061.1, HMPREF9457_RS02690, HMPREF9457_RS06090, WP_044911861.1, HMPREF9457_RS04710, WP_005337806.1, HMPREF9457_RS06120, WP_005337719.1, HMPREF9457_RS10210, WP_005339754.1, HMPREF9457_RS04450, HMPREF9457_RS10940, HMPREF9457_RS09370, HMPREF9457_RS01920, HMPREF9457_RS01925, WP_005339994.1, HMPREF9457_RS13675, HMPREF9457_RS18550, HMPREF9457_RS01125, HMPREF9457_RS03420, WP_005338667.1, HMPREF9457_RS07170